1896974.0 (lanl/friendlyNets): Phenylalanine metabolism
Organism: Bacteroides sp. 43_108
3 reactions and 5 genes.
The model file names no subsystems; reactions are grouped by the subsystem or pathway that their identifiers have in BiGG, VMH, KEGG or MetaCyc, so a group may be only a fragment of its pathway.

reaction | equation | compartment | EC | gene rule | PMID
rxn00171_c0: acetaldehyde:NAD+ oxidoreductase (CoA-acetylating) | Acetaldehyde + NAD + CoA <=> NADH + Acetyl-CoA + H+ | cytosol | 1.2.1.10 | OKZ11821.1 | -
rxn00540_c0: 4-hydroxy-2-oxopentanoate pyruvate-lyase (acetaldehyde-forming) | Pyruvate + Acetaldehyde <=> 4-Hydroxy-2-oxovalerate | cytosol | 4.1.3.39 | OKZ11329.1 | -
rxn00493_c0: L-Phenylalanine:2-oxoglutarate aminotransferase | 2-Oxoglutarate + L-Phenylalanine <=> L-Glutamate + Phenylpyruvate | cytosol | 2.6.1.1, 2.6.1.5, 2.6.1.57 | OKZ19977.1 or OKZ24412.1 or OKZ24412.1 or OKZ26998.1 | -

Genes: OKZ11821.1, OKZ11329.1, OKZ19977.1, OKZ24412.1, OKZ26998.1